Reactions with no subsystem in an organism or community that the file does not name
Subsystem of iEcolC_1368 (pascalaldo/bigg_models_data), a genome-scale metabolic model of an organism or community that the file does not name. It holds 15 reactions and 13 genes.

1. E. coli biomass objective function (iJO1366) - WT - with 53.95 GAM estimate (Ec_biomass_iJO1366_WT_53p95M)
   0.000279 Acetyl-CoA [cytosol] + 0.009618 phosphatidylethanolamine (dihexadec-9enoyl, n-C16:1) [cytosol] + 3e-06 lipoate (protein bound) [cytosol] + 0.499149 L-Alanine [cytosol] + 9.8e-05 Succinyl-CoA [cytosol] + 0.025612 dGTP [cytosol] + 0.282306 L-Isoleucine [cytosol] + 0.000223 Ubiquinol-8 [cytosol] + 0.18569 potassium [cytosol] + 0.012747 phosphatidylethanolamine (dioctadec-11-enoyl, n-C18:1) [periplasm] + 0.000112 Nicotinamide adenine dinucleotide phosphate [cytosol] + 0.333448 L-Lysine [cytosol] + 0.000223 Siroheme [cytosol] + 0.000223 Flavin adenine dinucleotide oxidized [cytosol] + 0.000223 Riboflavin [cytosol] + 7e-06 Molybdate [cytosol] + 0.002288 Phosphatidylglycerol (dioctadec-11-enoyl, n-C18:1) [cytosol] + 0.003805 Phosphatidylglycerol (dihexadec-9-enoyl, n-C16:1) [periplasm] + 0.437778 L-Leucine [cytosol] + 0.000223 5,6,7,8-Tetrahydrofolate [cytosol] + 0.000335 Nicotinamide adenine dinucleotide phosphate - reduced [cytosol] + 0.012366 phosphatidylethanolamine (dihexadecanoyl, n-C16:0) [cytosol] + 0.000223 Menaquinol 8 [cytosol] + 0.000223 Reduced glutathione [cytosol] + 5.5e-05 Undecaprenyl diphosphate [cytosol] + 0.004952 Calcium [cytosol] + 0.000223 Enterochelin [cytosol] + 0.000307 nickel [cytosol] + 0.28742 L-Arginine [cytosol] + 0.000223 chorismate [cytosol] + 0.025612 dCTP [cytosol] + 0.133993 L-Tyrosine [cytosol] + 0.209121 GTP [cytosol] + 7e-06 molybdopterin cytosine dinucleotide [cytosol] + 7e-06 molybdopterin guanine dinucleotide [cytosol] + 0.209684 L-Serine [cytosol] + 0.055234 L-Tryptophan [cytosol] + 0.00229 cardiolipin (tetrahexadec-9-enoyl, n-C16:1) [periplasm] + 0.008151 core oligosaccharide lipid A [extracellular space] + 2.4e-05 Co2+ [cytosol] + 0.246506 L-Threonine [cytosol] + 0.411184 L-Valine [cytosol] + 0.005381 two linked disacharide tetrapeptide murein units (uncrosslinked, middle of chain) [periplasm] + 0.000223 Pyridoxal 5'-phosphate [cytosol] + 0.004952 Chloride [cytosol] + 0.004126 Sulfate [cytosol] + 0.000605 two disacharide linked murein units, tripeptide crosslinked tetrapeptide (A2pm->D-ala) (middle of chain) [periplasm] + 0.000223 Adenosylcobalamin [cytosol] + 0.000223 10-Formyltetrahydrofolate [cytosol] + 0.000223 2-Demethylmenaquinol 8 [cytosol] + 0.000223 Heme O [cytosol] + 0.006388 Fe2+ [cytosol] + 0.024732 phosphatidylethanolamine (dihexadec-9enoyl, n-C16:1) [periplasm] + 0.092056 L-Histidine [cytosol] + 0.004439 Phosphatidylglycerol (dihexadec-9-enoyl, n-C16:1) [cytosol] + 0.180021 L-Phenylalanine [cytosol] + 0.00118 cardiolipin (tetraoctadec-11-enoyl, n-C18:1) [periplasm] + 0.214798 L-Proline [cytosol] + 2e-06 Biotin [cytosol] + 0.000248 [4Fe-4S] iron-sulfur cluster [cytosol] + 0.000223 5-Methyltetrahydrofolate [cytosol] + 0.595297 Glycine [cytosol] + 0.004892 Phosphatidylglycerol (dihexadecanoyl, n-C16:0) [periplasm] + 0.140101 UTP [cytosol] + 0.001345 two linked disacharide tripeptide murein units (uncrosslinked, middle of chain) [periplasm] + 0.234232 L-Asparagine [cytosol] + 48.7529 H2O [cytosol] + 0.000324 Zinc [cytosol] + 3.1e-05 Malonyl-CoA [cytosol] + 0.000223 5,10-Methylenetetrahydrofolate [cytosol] + 0.004957 phosphatidylethanolamine (dioctadec-11-enoyl, n-C18:1) [cytosol] + 0.007428 Fe3+ [cytosol] + 0.005448 two disacharide linked murein units, tetrapeptide corsslinked tetrapeptide (A2pm->D-ala) (middle of chain) [periplasm] + 4.5e-05 Nicotinamide adenine dinucleotide - reduced [cytosol] + 0.024805 dTTP [cytosol] + 0.012379 Ammonium [cytosol] + 0.002944 cardiolipin (tetrahexadecanoyl, n-C16:0) [periplasm] + 0.000168 Coenzyme A [cytosol] + 0.024805 dATP [cytosol] + 0.088988 L-Cysteine [cytosol] + 0.154187 Glycogen [cytosol] + 0.000223 Thiamine diphosphate [cytosol] + 0.001787 Nicotinamide adenine dinucleotide [cytosol] + 0.005707 Phosphatidylglycerol (dihexadecanoyl, n-C16:0) [cytosol] + 0.03327 Putrescine [cytosol] + 0.006744 Spermidine [cytosol] + 0.001961 Phosphatidylglycerol (dioctadec-11-enoyl, n-C18:1) [periplasm] + 0.000223 S-Adenosyl-L-methionine [cytosol] + 0.000658 Mn2+ [cytosol] + 0.000673 three disacharide linked murein units (tetrapeptide crosslinked tetrapeptide (A2pm->D-ala) & tetrapeptide corsslinked tetrapeptide (A2pm->D-ala)) (middle of chain) [periplasm] + 0.031798 phosphatidylethanolamine (dihexadecanoyl, n-C16:0) [periplasm] + 54.12 ATP [cytosol] + 0.000674 Cu2+ [cytosol] + 0.000223 Protoheme [cytosol] + 0.129799 CTP [cytosol] + 0.255712 L-Glutamine [cytosol] + 0.234232 L-Aspartate [cytosol] + 0.000116 bis-molybdopterin guanine dinucleotide [cytosol] + 2.5e-05 [2Fe-2S] iron-sulfur cluster [cytosol] + 0.255712 L-Glutamate [cytosol] + 0.149336 L-Methionine [cytosol] + 0.008253 magnesium [cytosol] => 53.9459 Phosphate [cytosol] + 53.95 ADP [cytosol] + 53.95 H+ [cytosol] + 0.749831 Diphosphate [cytosol]

2. E. coli biomass objective function (iJO1366) - core - with 53.95 GAM estimate (Ec_biomass_iJO1366_core_53p95M)
   0.000341 Zinc [cytosol] + 0.000223 10-Formyltetrahydrofolate [cytosol] + 0.000223 S-Adenosyl-L-methionine [cytosol] + 0.290529 L-Isoleucine [cytosol] + 0.000223 Thiamine diphosphate [cytosol] + 0.343161 L-Lysine [cytosol] + 0.000223 Siroheme [cytosol] + 0.000223 Flavin adenine dinucleotide oxidized [cytosol] + 0.450531 L-Leucine [cytosol] + 0.005205 Calcium [cytosol] + 0.017868 phosphatidylethanolamine (dihexadecanoyl, n-C16:0) [cytosol] + 54.1248 ATP [cytosol] + 5.5e-05 Undecaprenyl diphosphate [cytosol] + 0.000323 nickel [cytosol] + 0.295792 L-Arginine [cytosol] + 0.027017 dCTP [cytosol] + 0.137896 L-Tyrosine [cytosol] + 0.215096 GTP [cytosol] + 0.185265 L-Phenylalanine [cytosol] + 0.056843 L-Tryptophan [cytosol] + 2.5e-05 Co2+ [cytosol] + 0.000223 Protoheme [cytosol] + 0.423162 L-Valine [cytosol] + 0.013013 Ammonium [cytosol] + 0.000223 Pyridoxal 5'-phosphate [cytosol] + 0.215792 L-Serine [cytosol] + 0.000576 Coenzyme A [cytosol] + 0.004338 Sulfate [cytosol] + 0.513689 L-Alanine [cytosol] + 0.000447 Nicotinamide adenine dinucleotide phosphate [cytosol] + 0.000223 5,6,7,8-Tetrahydrofolate [cytosol] + 0.221055 L-Proline [cytosol] + 0.000223 Riboflavin [cytosol] + 0.005205 Chloride [cytosol] + 0.094738 L-Histidine [cytosol] + 2e-06 Biotin [cytosol] + 0.000223 2-Octaprenyl-6-hydroxyphenol [cytosol] + 0.612638 Glycine [cytosol] + 0.00026 [4Fe-4S] iron-sulfur cluster [cytosol] + 0.144104 UTP [cytosol] + 0.045946 phosphatidylethanolamine (dihexadecanoyl, n-C16:0) [periplasm] + 0.241055 L-Asparagine [cytosol] + 0.26316 L-Glutamate [cytosol] + 0.013894 two disacharide linked murein units, pentapeptide crosslinked tetrapeptide (A2pm->D-ala) (middle of chain) [periplasm] + 0.000223 5,10-Methylenetetrahydrofolate [cytosol] + 0.195193 potassium [cytosol] + 0.026166 dTTP [cytosol] + 0.006715 Fe2+ [cytosol] + 0.026166 dATP [cytosol] + 0.02106 phosphatidylethanolamine (dihexadec-9enoyl, n-C16:1) [periplasm] + 0.001831 Nicotinamide adenine dinucleotide [cytosol] + 0.007808 Fe3+ [cytosol] + 0.09158 L-Cysteine [cytosol] + 0.000691 Mn2+ [cytosol] + 0.054154 phosphatidylethanolamine (dihexadec-9enoyl, n-C16:1) [cytosol] + 0.153686 L-Methionine [cytosol] + 0.027017 dGTP [cytosol] + 7e-06 Molybdate [cytosol] + 0.000709 Cu2+ [cytosol] + 0.253687 L-Threonine [cytosol] + 0.133508 CTP [cytosol] + 0.26316 L-Glutamine [cytosol] + 0.241055 L-Aspartate [cytosol] + 0.000122 bis-molybdopterin guanine dinucleotide [cytosol] + 2.6e-05 [2Fe-2S] iron-sulfur cluster [cytosol] + 48.6015 H2O [cytosol] + 0.008675 magnesium [cytosol] + 0.019456 KDO(2)-lipid IV(A) [extracellular space] => 53.9457 Phosphate [cytosol] + 53.95 ADP [cytosol] + 0.773903 Diphosphate [cytosol] + 53.95 H+ [cytosol]

3. UDP-N-acetylglucosamine 4-epimerase (UAG4Ei), EC 5.1.3.2, 5.1.3.7
   UDP-N-acetyl-D-glucosamine => UDP-N-acetyl-D-galactosamine  (cytosol)
   Genes: gne

4. nucleoside-triphosphatase (UTP) (NTP7), EC 3.1.3.2, 3.6.1.15, 3.6.1.39
   UTP + H2O => Phosphate + H+ + UDP  (cytosol)
   Genes: ntpd

5. glucosyltransferase II (LPS core synthesis) (GLCTR2)
   galactosyl-glucosyl-inner core oligosaccharide lipid A + UDPglucose => glucosyl-galactosyl-glucosyl-inner core oligosaccharide lipid A + H+ + UDP  (cytosol)
   Genes: rfaI

6. glucosyltransferase III (LPS core synthesis) (GLCTR3)
   glucosyl-galactosyl-glucosyl-inner core oligosaccharide lipid A + UDPglucose => H+ + glucosyl-glucosyl-galactosyl-glucosyl-inner core oligosaccharide lipid A + UDP  (cytosol)
   Genes: EcolC_0085

7. LPS heptose kinase II (LPS core synthesis) (HEPK2)
   heptosyl-phospho-heptosyl-heptosyl-kdo2-lipidA + ATP => ADP + phospho-heptosyl-phospho-heptosyl-heptosyl-kdo2-lipidA + H+  (cytosol)
   Genes: rfaY

8. 3-hydroxyisobutyryl-CoA hydrolase (3HBCOAHL), EC 3.1.2.4
   (S)-3-Hydroxyisobutyryl-CoA + H2O => Coenzyme A + H+ + 3-Hydroxy-2-methylpropanoate  (cytosol)
   Genes: EcolC_3804

9. URFGTT, EC 2.1.1.163, 2.1.1.201
   S-Adenosyl-L-methionine + 2-Octaprenyl-6-methoxy-1,4-benzoquinone => S-Adenosyl-L-homocysteine + H+ + 2-Octaprenyl-3-methyl-6-methoxy-1,4-benzoquinone  (cytosol)
   Genes: EcolC_4175

10. Arabino-3-hexulose-6-P Isomerase (AH6PI)
   Arabino-3-hexulose-6-P => D-Fructose 6-phosphate  (cytosol)
   Genes: EcolC_1650

11. glycerol-3-phosphate cytidylyltransferase (G3PCT), EC 2.7.7.39
   Glycerol 3-phosphate + H+ + CTP => Diphosphate + CDPglycerol  (cytosol)
   Genes: EcolC_3377

12. UDP-N-acetylglucosamine 4-epimerase (UAG4E), EC 5.1.3.2, 5.1.3.7
   UDP-N-acetyl-D-glucosamine => UDP-N-acetyl-D-galactosamine  (cytosol)
   Genes: (EcolC_1599) or (EcolC_3183)

13. (S)-Malate:(acceptor) oxidoreductase (DMALRED), EC 1.1.5.4
   L-Malate + Flavin adenine dinucleotide oxidized => Oxaloacetate + Flavin adenine dinucleotide reduced  (cytosol)
   Genes: EcolC_1440

14. S-adenosylmethione:2-demethylmenaquinone methyltransferase (AMMQT8_2)
   2-Demethylmenaquinone 8 + S-Adenosyl-L-methionine => Menaquinone 8 + S-Adenosyl-L-homocysteine + H+  (cytosol)
   Genes: EcolC_4175

15. Phenylpyruvate:oxygen oxidoreductase (hydroxylating,decarboxylating) (PPOR), EC 1.13.11.27
   Phenylpyruvate + O2 => 2 hydroxyphenylacetate + CO2  (cytosol)
   Genes: EcolC_3803